Peptidoglycan biosynthesis in an organism or community that the file does not name
Subsystem of Umetamodel (rlr2931/effective-tribble), a genome-scale metabolic model of an organism or community that the file does not name. It holds 4 reactions.
The model file names no subsystems; reactions are grouped by the subsystem or pathway that their identifiers have in BiGG, VMH, KEGG or MetaCyc, so a group may be only a fragment of its pathway.

1. Undecaprenyl-diphosphate phosphohydrolase, EC 3.6.1.27
   H2O + Bactoprenyl diphosphate → 2 H+ + Phosphate + Undecaprenylphosphate  (cytosol)

2. UDPMurAcoyl L Ala D gamma Glu L Lys D Ala D Ala undecaprenyl phosphate phospho N acetylmuramoyl pentapeptide transferase, EC 2.7.8.13
   Undecaprenylphosphate + UDPMurAc(oyl-L-Ala-D-gamma-Glu-L-Lys-D-Ala-D-Ala) ⇌ MurAc(oyl-L-Ala-D-gamma-Glu-L-Lys-D-Ala-D-Ala)-diphospho- undecaprenol + UMP  (cytosol)

3. UDP N acetylmuramoyl L alanyl gamma D glutamyl meso 2 6 diaminopimeloyl D alanyl D alanine undecaprenyl phosphate phospho N acetylmuramoyl pentapeptide transferase, EC 2.7.8.13
   UDP-N-acetylmuramoyl-L-alanyl-D-glutamyl-6-carboxy-L-lysyl-D-alanyl- D-alanine + Undecaprenylphosphate ⇌ Undecaprenyl-diphospho-N-acetylmuramoyl-L-alanyl-D-glutamyl-meso-2-6-diaminopimeloyl-D-alanyl-D-alanine + UMP  (cytosol)

4. UDP N acetyl D glucosamine undecaprenyl diphospho N acetylmuramoyl L alanyl gamma D glutamyl meso 2 6 diaminopimeloyl D alanyl D alanine 4 beta N acetylglucosaminlytransferase, EC 2.4.1.227
   Undecaprenyl-diphospho-N-acetylmuramoyl-L-alanyl-D-glutamyl-meso-2-6-diaminopimeloyl-D-alanyl-D-alanine + UDP-N-acetylglucosamine → UDP + Undecaprenyl-diphospho-N-acetylmuramoyl--N-acetylglucosamine-L-ala-D-glu-meso-2-6-diaminopimeloyl-D-ala-D-ala  (cytosol)